One subsystem of LPL_RA6 (Devlin-Moyer/macaw), a genome-scale metabolic model of Lactiplantibacillus plantarum WCFS1: 7 reactions and 2 genes.

1. gamma-Amino-gamma-cyanobutanoate aminohydrolase, EC 3.5.5.1
   2 H2O + gamma-Amino-gamma-cyanobutanoate -> Ammonia + Glutamate  (system)
   Genes: lp_0433

2. (R)-Prunasin beta-D-glucohydrolase, EC 3.2.1.21, 3.2.1.118
   H2O + Prunasin <-> D-Glucose + Mandelonitrile  (system)
   Genes: lp_3629

3. amygdalin beta-glucosidase, EC 3.2.1.21, 3.2.1.117
   D-Glucose + Prunasin <-> H2O + Amygdalin  (system)
   Genes: lp_3629

4. alpha-Aminopropiononitrile aminohydrolase, EC 3.5.5.1
   2 H2O + alpha-Aminopropiononitrile -> Ammonia + Alanine  (system)
   Genes: lp_0433

5. beta-D-glucoside glucohydrolase, EC 3.2.1.21
   H2O + Dhurrin -> beta-D-Glucose + (S)-4-Hydroxymandelonitrile  (system)
   Genes: lp_3629

6. beta-D-glucoside glucohydrolase, EC 3.2.1.21
   H2O + Lotaustralin -> beta-D-Glucose + (2R)-2-Hydroxy-2-methylbutanenitrile  (system)
   Genes: lp_3629

7. beta-D-glucoside glucohydrolase, EC 3.2.1.21
   H2O + Linamarin -> beta-D-Glucose + Acetone cyanohydrin  (system)
   Genes: lp_3629

Genes: lp_0433, lp_3629

Subsystem: Cyanoamino acid metabolism